SRR9220722.asm1 (Gibbons-Lab/2021_microbiome_course_data), a genome-scale metabolic model of an organism or community that the file does not name: subsystems with one or two reactions
The model file names no subsystems; reactions are grouped by the subsystem or pathway that their identifiers have in BiGG, VMH, KEGG or MetaCyc, so a group may be only a fragment of its pathway.

- H+ + L-Lactaldehyde + Nicotinamide adenine dinucleotide phosphate - reduced <-> 1,3-Propanediol + Nicotinamide adenine dinucleotide phosphate in the cytosol. 1,3-propanediol dehydrogenase, encoded by k141_128_6.
- D-Mannose <-> D-Glucose in the cytosol. Manose epimerase, encoded by k141_172_9.
Subsystem: Alternate Carbon

- 2-Dehydropantoate <-> 3-Methyl-2-oxobutanoate + Formaldehyde in the cytosol. 2-dehydropantoate formaldehyde-lyase (3-methyl-2-oxobutanoate-forming) (EC 2.1.2.11, 4.1.2.12), encoded by k141_169_298.
- Beta-Alanine + ATP + (R)-Pantoate -> AMP + H+ + (R)-Pantothenate + Diphosphate in the cytosol. Pantoate---beta-alanine ligase (EC 6.3.2.1), encoded by k141_169_297.
Subsystem: Pantothenate and CoA biosynthesis

- 2-Oxoglutarate + H+ + Isochorismate <-> 2-Succinyl-6-hydroxy-2,4-cyclohexadiene-1-carboxylate + CO2 + Pyruvate in the cytosol. 2 succinyl 6 hydroxy 2 4 cyclohexadiene 1 carboxylate synthase (EC 2.2.1.9, 2.5.1.64, 4.1.1.71, 4.1.3.-, 4.2.99.20), encoded by k141_159_208.
- All-trans-Heptaprenyl diphosphate + Isopentenyl diphosphate -> All-trans-Octaprenyl diphosphate + Diphosphate in the cytosol. R05611, encoded by k141_128_170.
Subsystem: Ubiquinone and other terpenoid-quinone biosynthesis

- 2-Oxoglutarate + Beta-Alanine <-> L-Glutamate + Malonate semialdehyde in the cytosol. 3-Aminopropanoate 2-oxoglutarate aminotransferase, encoded by k141_29_51 or k141_96_336.
Subsystem: Alanine, aspartate and glutamate metabolism

- 3-Oxoadipate + Succinyl-CoA -> 3-Oxoadipyl-CoA + Succinate in the cytosol. 3-oxoadipate CoA-transferase (EC 2.8.3.6), encoded by k141_222_28 and k141_222_29.
Subsystem: Aromatic Compounds Degradation, B Ketoadipate pathway

- Coenzyme A + 3-Oxoadipyl-CoA -> Acetyl-CoA + Succinyl-CoA in the cytosol. 3-oxoadipyl-CoA thiolase (EC 2.3.1.16, 2.3.1.174), encoded by k141_187_6 or k141_96_156.
Subsystem: Benzoate degradation

- 4-Aminobutanal + H2O + Nicotinamide adenine dinucleotide phosphate <-> 4-Aminobutanoate + 2 H+ + Nicotinamide adenine dinucleotide phosphate - reduced in the cytosol. 4-Aminobutyraldehyde:NAD+ oxidoreductase (EC 1.2.1.3), encoded by k141_158_44 or k141_166_135.
Subsystem: Urea cycle and metabolism of amino groups

- 4-Hydroxy-benzyl alcohol + Nicotinamide adenine dinucleotide <-> 4-Hydroxybenzaldehyde + H+ + Nicotinamide adenine dinucleotide - reduced in the cytosol. 4 hydroxy benzyl alcohol dehydrogenase, no gene assigned.
Subsystem: Cofactor and Prosthetic Group Biosynthesis, Thiamine Metabolism

- Acetoacetyl-CoA + H+ + Nicotinamide adenine dinucleotide phosphate - reduced <-> (R)-3-Hydroxybutyryl-CoA + Nicotinamide adenine dinucleotide phosphate in the cytosol. Acetoacetyl CoA reductase (EC 1.1.1.36), encoded by k141_47_26.
Subsystem: PHB byosynthesis

- N-Acetyl-D-glucosamine 6-phosphate <-> N-Acetyl-D-glucosamine 1-phosphate in the cytosol. Phosphoacetylglucosamine mutase (EC 5.4.2.3), encoded by k141_128_159.
Subsystem: Aminosugars metabolism

- 2-(alpha-Hydroxyethyl)thiamine diphosphate + Pyruvate -> (S)-2-Acetolactate + Thiamine diphosphate in the cytosol. Acetolactate synthase (step 2), encoded by k141_169_243 or k141_169_244 or k141_169_277.
Subsystem: Amino acid metabolism: Valine, Leucine and Isoleucine biosynthesis

- R Acetoin + Coenzyme A + Nicotinamide adenine dinucleotide -> Acetaldehyde + Acetyl-CoA + H+ + Nicotinamide adenine dinucleotide - reduced in the cytosol. Acetoin dehydrogenase, encoded by k141_169_279 or k141_57_115.
Subsystem: Alternate Carbon, Butanediol Metabolism

- Adenosyl cobinamide + H2O <-> Adenosyl-cobyric acid + 1-Aminopropan-2-ol in the cytosol. MNXR85327 (EC 3.5.1.90), no gene assigned.
Subsystem: Vitamins & Cofactor Biosynthesis

- 5-amino-1-(5-phospho-D-ribosyl)imidazole + 2 H+ -> 4-Amino-5-hydroxymethyl-2-methylpyrimidine + Glycolaldehyde + Phosphate in the cytosol. 4 amino 5 hydroxymethyl 2 methylpyrimidine synthetase, encoded by k141_230_13.
- L-Cysteine + 1-deoxy-D-xylulose + Oxidized ferredoxin + L-Tyrosine -> 4-Hydroxy-benzyl alcohol + 4-Methyl-5-(2-hydroxyethyl)-thiazole + CO2 + Reduced ferredoxin + H2O + 2 H+ + Ammonium + Pyruvate in the cytosol. Thiazole synthesis from xylulose, encoded by k141_230_17.
Subsystem: Thiamine metabolism

- 5-amino-1-(5-phospho-D-ribosyl)imidazole + H2O -> 4-Amino-5-hydroxymethyl-2-methylpyrimidine + Glycolaldehyde + 0.5 O2 + Phosphate in the cytosol. 4 amino 5 hydroxymethyl 2 methylpyrimidine synthetase, encoded by k141_230_13.
- Dethiobiotin + 2 Sulfur -> Biotin + Hydrogen sulfide in the cytosol. Biotin synthase (EC 2.8.1.6), encoded by k141_57_31.
Subsystem: Coenzymes and prosthetic groups

- 5-amino-1-(5-phospho-D-ribosyl)imidazole + CO2 <-> 5-amino-1-(5-phospho-D-ribosyl)imidazole-4-carboxylate + H+ in the cytosol. Phosphoribosylaminoimidazole carboxylase (EC 4.1.1.21), encoded by k141_103_12 or (k141_103_11 and k141_103_12).
Subsystem: IMP Biosynthesis

- (S)-3-Methyl-2-oxopentanoate + L-Glutamate <-> 2-Oxoglutarate + L-Isoleucine in the cytosol. Branched-chain-amino-acid transaminase, encoded by k141_187_74.
- 2-Oxoglutarate + D-Alanine <-> D-Glutamate + Pyruvate in the cytosol. D-alanine transaminase (EC 2.6.1.21), encoded by k141_159_127 or k141_187_74.
Subsystem: Stickland Reaction

- 2-Demethylmenaquinone 8 + S-Adenosyl-L-methionine + H+ -> S-Adenosyl-L-homocysteine + Menaquinol 8 in the cytosol. S-adenosylmethione:2-demthylmenaquinone methyltransferase (menaquinone 8), encoded by k141_187_16.
Subsystem: Ubiquinone Biosynthesis

- L-Carnosine + H2O -> Beta-Alanine + L-Histidine in the cytosol. Nalpha-(beta-alanyl)-L-histidine hydrolase IR, encoded by k141_234_54.
- Beta-Alanine + Pyruvate <-> L-Alanine + Malonate semialdehyde in the cytosol. B alanine pyruvate aminotransferase (EC 2.6.1.18), encoded by k141_57_32.
Subsystem: beta-Alanine metabolism

- ATP + H+ + Pantetheine 4'-phosphate -> Dephospho-CoA + Diphosphate in the cytosol. ATP:pantetheine-4'-phosphate adenylyltransferase (EC 2.7.7.3), encoded by k141_127_23.
Subsystem: Cofactor and Prosthetic Group Biosynthesis, Pantothenate and CoA Biosynthesis

- L-Arginine + H2O -> Ornithine + Urea in the cytosol. Arginase (EC 3.5.3.1), encoded by k141_96_40.
Subsystem: Urea cycle/amino group metabolism

- L-Arginine [extracellular space] + Ornithine [cytosol] <-> L-Arginine [cytosol] + Ornithine [extracellular space]. Arginine/ornithine antiporter, encoded by k141_19_7.
Subsystem: ARG transport

- L-2,4-Diaminobutanoate + 2-Oxoglutarate + H+ <-> L-Aspartate 4-semialdehyde + L-Glutamate in the cytosol. DABA aminotransferase, encoded by k141_29_51.
- L-Aspartate 4-semialdehyde + H2O + Nicotinamide adenine dinucleotide phosphate -> L-Aspartate + 2 H+ + Nicotinamide adenine dinucleotide phosphate - reduced in the cytosol. L aspartate semialdehyde dehydrogenase  NADP, encoded by k141_96_337.
Subsystem: Alternate Carbon and Nitrogen source, Ectoine Metabolism

- 2 Hydrogen peroxide -> 2 H2O + O2 in the cytosol. Catalase (EC 1.11.1.21, 1.11.1.6), encoded by k141_166_121 or k141_172_113.
- 2 H+ + 2 Superoxide anion -> Hydrogen peroxide + O2 in the cytosol. Superoxide dismutase (EC 1.15.1.1), encoded by k141_166_46 or k141_172_37.
Subsystem: ROS Detoxification

- CDP-Diacylglycerol Hp specific + H2O -> CMP + 2 H+ + Phosphatidic acid Hp specific in the cytosol. CDAPPA HP (EC 3.6.1.26), encoded by k141_172_85.
- CTP + H+ + Phosphatidic acid Hp specific <-> CDP-Diacylglycerol Hp specific + Diphosphate in the cytosol. DASYN HP (EC 2.7.7.41), encoded by k141_169_337.
Subsystem: Glycerolipid Synthesis

- Choline + Nicotinamide adenine dinucleotide -> Betaine aldehyde + H+ + Nicotinamide adenine dinucleotide - reduced in the cytosol. Choline dehydrogenase (EC 1.1.1.1), encoded by k141_105_178 or k141_158_45 or k141_21_20.
- H+ + Ammonium hydroxide <-> H2O + Ammonium in the cytosol. NH4OH dissociation, no gene assigned.
Subsystem: Other Amino Acid Metabolism

- Carbon monoxide + 2 Oxidized ferredoxin + H2O <-> CO2 + 2 Reduced ferredoxin + 2 H+ in the cytosol. MNXR26399, encoded by k141_96_117 and k141_96_119.
Subsystem: Carbon metabolism

- Hydrogen cyanide + Thiosulfate -> H+ + Sulfite + Thiocyanate in the cytosol. Cyanide sulfurtransferase (EC 2.8.1.1), encoded by k141_166_146 or k141_1_73 or k141_59_132 or k141_96_330.
- Mercaptopyruvate + Sulfite -> Pyruvate + Thiosulfate in the cytosol. 3-Mercaptopyruvate:Cyanide Sulfurtransferase, encoded by k141_166_146.
Subsystem: Sulfite metabolism

- (S)-Dihydroorotate + Menaquinone 6 -> Menaquinol 6 + Orotate in the cytosol. DHORD3 (EC 1.3.3.1), encoded by k141_177_122.
Subsystem: UTP/CTP de novo Synthesis

- 2,5-diketo-D-gluconate + H+ + Nicotinamide adenine dinucleotide phosphate - reduced -> 2-Dehydro-D-gluconate + Nicotinamide adenine dinucleotide phosphate in the cytosol. 2 5 diketo D gluconate reductase, encoded by k141_135_28.
Subsystem: Alternate Carbon, Ascorbate and Aldarate Metabolism

- 2,3-diketo-5-methylthio-1-phosphopentane + H2O -> 1,2-Dihydroxy-5-(methylthio)pent-1-en-3-one + Phosphate in the cytosol. Enolase-phosphatase E1 (EC 3.1.3.77), no gene assigned.
Subsystem: Methionine Salvage

- Formate + Nicotinamide adenine dinucleotide -> CO2 + Nicotinamide adenine dinucleotide - reduced in the cytosol. Formate dehydrogenase (EC 1.2.1.2), encoded by k141_105_177 or k141_150_57 or k141_159_21 or k141_174_120 or k141_19_24 or (k141_150_57 and k141_172_27) or (k141_172_22 and k141_172_23 and k141_172_24 and k141_172_25).
Subsystem: Methane metabolism

- 2 Reduced ferredoxin + H+ + Nicotinamide adenine dinucleotide phosphate <-> 2 Oxidized ferredoxin + Nicotinamide adenine dinucleotide phosphate - reduced in the cytosol. Ferredoxin---NADP+ reductase (EC 1.18.1.2), encoded by k141_57_117 or (k141_177_120 and k141_57_117).
Subsystem: Photosynthesis

- Farnesyl diphosphate + Isopentenyl diphosphate -> Geranylgeranyl diphosphate + Diphosphate in the cytosol. Farnesyltranstransferase (EC 2.5.1.29), encoded by k141_105_72 or k141_128_170 or k141_169_335.
Subsystem: Cholesterol metabolism

- D-Glucarate [extracellular space] + H+ [extracellular space] -> D-Glucarate [cytosol] + H+ [cytosol]. D-glucarate transport via proton symport, reversible, encoded by k141_96_209.
- 4-Aminobutanoate [cytosol] + L-Glutamate [extracellular space] <-> 4-Aminobutanoate [extracellular space] + L-Glutamate [cytosol]. 4-aminobutyrate/glutamate antiport, encoded by k141_36_2.
Subsystem: Putative Transporters

- Beta-1,3/1,4-glucan (Barley, n=4, Glc beta1->3,4 Glc) + 3 H2O -> 4 D-Glucose in the cytosol. Glucan hydrolysis by beta-1,4- and beta-1,3 glucosidase, encoded by k141_222_117.
- Beta-1,3/1,4-glucan (Barley, n=6, Glc beta1->3,4 Glc) + 5 H2O -> 6 D-Glucose in the cytosol. Glucan hydrolysis by beta-1,4- and beta-1,3 glucosidase, encoded by k141_222_117.
Subsystem: Glucan Metabolism

- (R)-S-Lactoylglutathione <-> Reduced glutathione + Methylglyoxal in the cytosol. Glyoxalase I; Ni-dependent (EC 4.4.1.5), encoded by k141_166_41.
Subsystem: Calvin cycle/Pentose phosphate pathway

- H+ + Nicotinamide adenine dinucleotide phosphate - reduced <-> Hydrogen + Nicotinamide adenine dinucleotide phosphate in the cytosol. Bidirectional [NiFe] Hydrogenase (EC 1.12.1.3, 1.12.1.5), encoded by k141_159_192 and k141_177_95.
Subsystem: Hydrogen production

- (3S)-3-Hydroxyadipyl-CoA -> Hydrogen + 3-Oxoadipyl-CoA in the cytosol. 3-hydroxyadipyl-CoA dehydrogenase, encoded by k141_96_65.
Subsystem: Phenylacetyl-CoA pathway

- All trans Hexaprenyl diphosphate + Isopentenyl diphosphate -> All-trans-Heptaprenyl diphosphate + Diphosphate in the cytosol. Trans-hexaprenyltranstransferase (EC 2.5.1.-), encoded by k141_128_170.
Subsystem: Teichoic acid biosynthesis

- 2-Hydroxyhepta-2-4-dienedioate <-> 2-Oxohept-3-ene-1,7-dioate in the cytosol. 2-hydroxyhepta-2,4-diene-1,7-dioate isomerase, encoded by k141_169_114.
- 2-Oxohept-3-ene-1,7-dioate + H2O -> 2,4-Dihydroxyhept-2-enedioate in the cytosol. 2-oxo-hept-3-ene-1,7-dioate hydratase (EC 4.2.1.-), encoded by k141_169_110.
Subsystem: Tyrosine metabolism

- Isobutanol [cytosol] -> Isobutanol [extracellular space]. IBTOLt, no gene assigned.
- Phosphate [cytosol] -> Phosphate [extracellular space]. Inorganic phosphate exchange, diffusion, encoded by k141_156_59.
Subsystem: Transport of unknown mechanism

- Isocitrate + Nicotinamide adenine dinucleotide <-> 2-Oxoglutarate + CO2 + Nicotinamide adenine dinucleotide - reduced in the cytosol. Isocitrate dehydrogenase (NAD) (EC 1.1.1.286, 1.1.1.41), encoded by k141_34_14.
Subsystem: Citrate cycle (TCA cycle)

- Acetyl-CoA + 20 H+ + 7 Malonyl CoA + 14 Nicotinamide adenine dinucleotide phosphate - reduced -> 7 CO2 + 8 Coenzyme A + 6 H2O + Hexadecanoate (n-C16:0) + 14 Nicotinamide adenine dinucleotide phosphate in the cytosol. B-ketoacyl synthetase (palmitate, n-C16:0) (EC 2.3.1.41, 2.3.1.85), encoded by k141_166_365 or (k141_160_1 and k141_160_5) or (k141_160_1 and k141_160_3 and k141_160_4 and k141_29_37) or (k141_160_1 and k141_160_3 and k141_160_4 and k141_160_5 and k141_166_8 and k141_169_342).
Subsystem: Fatty acid elongation

- H2O + Laminaribiose -> 2 D-Glucose in the cytosol. Laminaribiase, encoded by k141_222_117.
Subsystem: Laminarine Metabolism

- ATP + (R)-3-Hydroxybutanoate + 2 L-Lysine + 2 Nicotinamide adenine dinucleotide phosphate + 3.5 O2 + Octanoyl-CoA (n-C8:0CoA) + Salicylate + L-Serine -> ADP + Carboxymycobactin T (R=8 carbon, final carbon is carboxyl group) + CO2 + Coenzyme A + 5 H2O + 2 H+ + 2 Nicotinamide adenine dinucleotide phosphate - reduced + Phosphate in the cytosol. MCBTS3, encoded by k141_166_364 and k141_166_365 and k141_166_368 and k141_57_203.
Subsystem: Membrane Metabolism

- 2-C-methyl-D-erythritol 4-phosphate + CTP + H+ -> 4-(cytidine 5'-diphospho)-2-C-methyl-D-erythritol + Diphosphate in the cytosol. 2-C-methyl-D-erythritol 4-phosphate cytidylyltransferase, encoded by k141_96_252.
Subsystem: Cofactor and Prosthetic Group Biosynthesis, Terpenoid backbone biosynthesis

- D-Glucose 6-phosphate -> 1D-myo-Inositol 1-phosphate in the cytosol. Myo Inositol 1 phosphate synthase (EC 5.5.1.4), encoded by k141_159_116.
Subsystem: Inositol phosphate metabolism

- Coenzyme A + Nicotinamide adenine dinucleotide + Propanal -> H+ + Nicotinamide adenine dinucleotide - reduced + Propanoyl-CoA in the cytosol. Methylmalonate-semialdehyde dehydrogenase (propanol) (EC 1.2.1.87), encoded by k141_105_136 or k141_159_54.
Subsystem: 1 2 Propanediol Catabolism

- Coenzyme A + Malonate semialdehyde + Nicotinamide adenine dinucleotide -> Acetyl-CoA + CO2 + Nicotinamide adenine dinucleotide - reduced in the cytosol. Methylmalonate-semialdehyde dehydrogenase (malonic semialdehyde) (EC 1.2.1.18, 1.2.1.27), encoded by k141_159_54.
Subsystem: Inositol Metabolism

- D-Mannitol + Nicotinamide adenine dinucleotide -> D-Fructose + H+ + Nicotinamide adenine dinucleotide - reduced in the cytosol. Mannitol dehydrogenase (fructose) (EC 1.1.1.11, 1.1.1.67), encoded by k141_169_120.
- D-Mannitol + Nicotinamide adenine dinucleotide <-> H+ + D-Mannose + Nicotinamide adenine dinucleotide - reduced in the cytosol. Mannitol dehydrogenase (EC 1.1.1.255), encoded by k141_169_120.
Subsystem: Mannitol Metabolism

- 2 H+ + 5,10-Methylenetetrahydrofolate + Nicotinamide adenine dinucleotide phosphate - reduced -> 5-Methyltetrahydrofolate + Nicotinamide adenine dinucleotide phosphate in the cytosol. 5, 10 methylenetetrahydrofolate reductase NADPH (EC 1.5.1.20), encoded by k141_174_186.
Subsystem: Cofactor biosynthesis: Folate biosynthesis

- Reduced ferredoxin + 2 H+ + Nitrate -> Oxidized ferredoxin + H2O + Nitrite in the cytosol. NAR_syn_2, encoded by k141_19_24.
- Nitrate + Reduced thioredoxin -> H2O + Nitrite + Oxidized thioredoxin in the cytosol. NTRARz, encoded by k141_57_183.
Subsystem: Nitrite metabolism

- H+ + Ammonia <-> Ammonium in the cytosol. Ammomnium proton dissociation, spontaneous (no gene).
Subsystem: Other

- Nitrate [extracellular space] <-> Nitrate [cytosol]. Nitrate transport, extracellular, encoded by k141_169_108 or k141_222_1.
Subsystem: NO3 transport

- ATP + H2O -> ADP + H+ + Phosphate in the cytosol. Nucleoside-triphosphatase (ATP) (EC 3.6.1.15, 3.6.1.3, 3.6.1.5, 3.6.1.8, 3.6.3.1, 3.6.3.10, 3.6.3.11, 3.6.3.12, 3.6.3.14, 3.6.3.15, 3.6.3.16, 3.6.3.17, 3.6.3.18, 3.6.3.19, 3.6.3.2, 3.6.3.20, 3.6.3.21, 3.6.3.22, 3.6.3.23, 3.6.3.24, 3.6.3.25, 3.6.3.26, 3.6.3.27, 3.6.3.28, 3.6.3.29, 3.6.3.3, 3.6.3.30, 3.6.3.31, 3.6.3.32, 3.6.3.33, 3.6.3.34, 3.6.3.35, 3.6.3.36, 3.6.3.37, 3.6.3.38, 3.6.3.39, 3.6.3.4, 3.6.3.40, 3.6.3.41, 3.6.3.42, 3.6.3.43, 3.6.3.44, 3.6.3.46, 3.6.3.47, 3.6.3.48, 3.6.3.49, 3.6.3.5, 3.6.3.50, 3.6.3.51, 3.6.3.52, 3.6.3.53, 3.6.3.54, 3.6.3.6, 3.6.3.7, 3.6.3.8, 3.6.3.9, 3.6.4.1, 3.6.4.10, 3.6.4.11, 3.6.4.12, 3.6.4.13, 3.6.4.2, 3.6.4.3, 3.6.4.4, 3.6.4.5, 3.6.4.6, 3.6.4.7, 3.6.4.8, 3.6.4.9), encoded by k141_174_42 or k141_57_140.
- ATP + H2O -> ADP + H+ + Phosphate in the cytosol. ATP maintenance requirement (EC 3.6.1.15, 3.6.1.3, 3.6.1.5), no gene assigned.
Subsystem: Biomass and maintenance functions

- Dihydrosirohydrochlorin + Nicotinamide adenine dinucleotide phosphate -> H+ + Nicotinamide adenine dinucleotide phosphate - reduced + Sirohydrochlorin in the cytosol. PC2DHG, encoded by k141_59_183.
Subsystem: Porphyrin and chlorophyll metabolism

- H+ + Lipoamide + Pyruvate -> S-Acetyldihydrolipoamide + CO2 in the cytosol. Pyruvate dehydrogenase (lipoamide) (EC 1.2.4.1), encoded by k141_169_277 or (k141_169_277 and k141_57_82) or (k141_105_184 and k141_169_277 and k141_57_82).
- S-Acetyldihydrolipoamide + Coenzyme A <-> Acetyl-CoA + Dihydrolipoamide in the cytosol. Pyruvate dehydrogenase (dihydrolipoamide) reversible (EC 2.3.1.12, 2.3.1.168), encoded by k141_169_278 or k141_57_82.
Subsystem: Gluconeogenesis

- H2O + O2 + Phenethylamine -> Hydrogen peroxide + Ammonium + Phenylacetaldehyde in the cytosol. Phenethylamine oxidase (EC 1.4.3.21, 1.4.3.22, 1.4.3.4, 1.4.3.6), no gene assigned.
- Flavin adenine dinucleotide oxidized + H2O + D-phenylalanine + 2 H+ -> Flavin adenine dinucleotide reduced + Ammonium + Phenylpyruvate in the cytosol. D Amino acid dehydrogenase  phe D, encoded by k141_67_56.
Subsystem: Phenylalanine metabolism

- H2O + Phenethylamine + Pyrroloquinoline-quinone -> Ammonium + Phenylacetaldehyde + Reduced pyrroloquinoline-quinone in the periplasm. Phenethylamine pqq  oxidoreductase  deaminating, no gene assigned.
Subsystem: Aromatic Compounds Degradation, Phenylacetyl CoA Catabolom

- Bicarbonate + Phosphoenolpyruvate -> Oxaloacetate + Phosphate in the cytosol. Phosphoenolpyruvate carboxylase, encoded by k141_172_126.
Subsystem: Pyruvate metabolism/TCA Reactions

- L 1 Pyrroline 3 hydroxy 5 carboxylate + H2O + H+ <-> L 4 Hydroxyglutamate semialdehyde in the cytosol. PHCHGS, no gene assigned.
Subsystem: Glyoxylate Biosynthesis

- O2 + L-Phenylalanine + Tetrahydromonapterin -> Dihydromonapterin + H2O + L-Tyrosine in the cytosol. L Phenylalanine tetrahydrobiopterinoxygen oxidoreductase  Tetrahydromonapterin, no gene assigned.
Subsystem: Aromatic Compounds Degradation, Homogentisate pathway

- H2O + Nicotinamide adenine dinucleotide + Phosphonate <-> 3 H+ + Nicotinamide adenine dinucleotide - reduced + Phosphate in the cytosol. PHNO, encoded by k141_174_104 or k141_174_105.
Subsystem: Phosphonate and phosphate metabolism

- D-4'-Phosphopantothenate + ATP + L-Cysteine -> N-((R)-4-Phosphopantothenoyl)-L-cysteine + AMP + H+ + Diphosphate in the cytosol. 4'-Phosphopantothenate:L-cysteine ligase (EC 6.3.2.5), encoded by k141_127_18.
Subsystem: CoA Biosynthesis

- 2-Oxoglutarate + O2 + L-Proline -> Trans 4 Hydroxy L proline + CO2 + Succinate in the cytosol. Prolyl 4-hydroxylase (EC 1.14.11.2), no gene assigned.
Subsystem: Amino acid metabolism: Proline and Arginine metabolism

- Alpha-D-Ribose 5-phosphate + Uracil -> H2O + Pseudouridine 5 phosphate in the cytosol. Pseudouridylate synthase, encoded by k141_160_10 or k141_169_3.
Subsystem: Translation

- O2 + Pyridoxine -> Hydrogen peroxide + Pyridoxal in the cytosol. Pyridoxine oxidase (EC 1.1.3.12, 1.4.3.5), encoded by k141_105_178.
- H+ + Nicotinamide adenine dinucleotide phosphate - reduced + Pyridoxal -> Nicotinamide adenine dinucleotide phosphate + Pyridoxine in the cytosol. Pyridoxine:NADP+ 4-oxidoreductase (EC 1.1.1.65), encoded by k141_105_74 or k141_166_159.
Subsystem: Vitamin B6 metabolism

- H2O + Raffinose -> D-Fructose + Melibiose in the cytosol. Raffinose hydrolyzing enzyme (EC 3.2.1.26), encoded by k141_159_126.
Subsystem: Raffinose Metabolism

- Isochorismate -> Pyruvate + Salicylate in the cytosol. Salicylate synthase (EC 4.2.99.21), encoded by k141_166_359.
Subsystem: siderophore biosynthesis

- 2 H+ + 2 Superoxide anion -> Hydrogen peroxide + O2 in the periplasm. Superoxide dismutase (EC 1.15.1.1), encoded by k141_166_36.
Subsystem: superoxide radicals degradation

- Fumarate [extracellular space] + Succinate [cytosol] <-> Fumarate [cytosol] + Succinate [extracellular space]. Succinate:fumarate antiporter, encoded by k141_174_65.
Subsystem: FUM transport

- 6 Reduced ferredoxin + 8 H+ + Sulfite -> 6 Oxidized ferredoxin + 3 H2O + Hydrogen sulfide in the cytosol. Ferredoxin-sulfite reductase (EC 1.8.7.1), encoded by k141_96_235.
Subsystem: Sulfur Cysteine and methionine metabolism

- H2O + UDP-N-acetyl-D-glucosamine <-> N-Acetyl-D-mannosamine + H+ + UDP in the cytosol. UDP-N-acetyl-D-glucosamine 2-epimerase (Hydrolysis) (EC 3.2.1.183, 5.1.3.14, 5.1.3.7), encoded by k141_187_59 or k141_187_61.
- UDP-N-acetyl-D-glucosamine <-> UDP-N-acetyl-D-galactosamine in the cytosol. UDP-N-acetylglucosamine 4-epimerase (EC 5.1.3.2, 5.1.3.7), encoded by k141_131_22 or k141_187_59 or k141_57_47.
Subsystem: Aminosugar metabolism

- H2O + 2 H+ + Urea -> CO2 + 2 Ammonium in the cytosol. Urease (EC 3.5.1.5), encoded by k141_96_273.
Subsystem: UREA CYCLE